BU (cumbof/muODE): MUC-GLYCAN DEG
Organism: an organism or community that the file does not name
77 reactions and 36 genes.

1. chitobiose N-acetylglucosaminohydrolase, EC 3.2.1.52
   H2O + Chitobiose → 2 N-Acetyl-D-glucosamine  (cytosol)
   Genes: CP102263_1_1312 or CP102263_1_136 or CP102263_1_1719 or CP102263_1_1959 or CP102263_1_3657

2. Galactosylglycerol galactohydrolase, EC 3.2.1.22
   H2O + Galactosylglycerol → Glycerol + Galactose  (cytosol)
   Genes: CP102263_1_100 or CP102263_1_1003 or CP102263_1_2133 or CP102263_1_2381 or CP102263_1_247 or CP102263_1_3068 or CP102263_1_3678 or CP102263_1_428 or CP102263_1_563 or CP102263_1_959 or CP102263_1_977

3. 3-O-alpha-D-Galactosyl-1D-myo-inositol galactohydrolase, EC 3.2.1.22
   H2O + Galactinol → Galactose + L-Inositol  (cytosol)
   Genes: CP102263_1_100 or CP102263_1_1003 or CP102263_1_2133 or CP102263_1_2381 or CP102263_1_247 or CP102263_1_3068 or CP102263_1_3678 or CP102263_1_428 or CP102263_1_563 or CP102263_1_959 or CP102263_1_977

4. Epimelibiose galactohydrolase, EC 3.2.1.22
   H2O + Epimelibiose → Galactose + D-Mannose  (cytosol)
   Genes: CP102263_1_100 or CP102263_1_1003 or CP102263_1_2133 or CP102263_1_2381 or CP102263_1_247 or CP102263_1_3068 or CP102263_1_3678 or CP102263_1_428 or CP102263_1_563 or CP102263_1_959 or CP102263_1_977

5. glycosyl hydrolase family 35 protein, EC 3.2.1.23
   H2O + Lactose-6-phosphate → Phosphate + LACT  (cytosol)
   Genes: CP102263_1_1001 or CP102263_1_1094 or CP102263_1_1223 or CP102263_1_1457 or CP102263_1_1976 or CP102263_1_2647 or CP102263_1_3436 or CP102263_1_3444 or CP102263_1_425 or CP102263_1_564 or CP102263_1_565 or CP102263_1_566 or CP102263_1_648 or CP102263_1_651 or CP102263_1_699 or CP102263_1_85 or CP102263_1_96

6. Lactose galactohydrolase, EC 3.2.1.23
   H2O + LACT → D-Glucose + Galactose  (cytosol)
   Genes: CP102263_1_1001 or CP102263_1_1094 or CP102263_1_1223 or CP102263_1_1457 or CP102263_1_1976 or CP102263_1_2647 or CP102263_1_3436 or CP102263_1_3444 or CP102263_1_564 or CP102263_1_565 or CP102263_1_566 or CP102263_1_648 or CP102263_1_651 or CP102263_1_699 or CP102263_1_85 or CP102263_1_96

7. Lactose galactohydrolase, EC 3.2.1.23
   H2O + LACT → Galactose + ALPHA-D-GLUCOSE  (cytosol)
   Genes: CP102263_1_1001 or CP102263_1_1094 or CP102263_1_1223 or CP102263_1_1457 or CP102263_1_1976 or CP102263_1_2647 or CP102263_1_3436 or CP102263_1_3444 or CP102263_1_564 or CP102263_1_565 or CP102263_1_566 or CP102263_1_648 or CP102263_1_651 or CP102263_1_699 or CP102263_1_85 or CP102263_1_96

8. Melibiitol galactohydrolase, EC 3.2.1.22
   H2O + Melibiitol → Galactose + Sorbitol  (cytosol)
   Genes: CP102263_1_100 or CP102263_1_1003 or CP102263_1_2133 or CP102263_1_2381 or CP102263_1_247 or CP102263_1_3068 or CP102263_1_3678 or CP102263_1_428 or CP102263_1_563 or CP102263_1_959 or CP102263_1_977

9. D-Galactosyl-D-galactosyl-D-glucosyl-N-acylsphingosine, EC 3.2.1.22
   H2O + D-Galactosyl-D-galactosyl-D-glucosyl-N-acylsphingosine → Galactose + LacCer  (cytosol)
   Genes: CP102263_1_100 or CP102263_1_1003 or CP102263_1_2133 or CP102263_1_2381 or CP102263_1_247 or CP102263_1_3068 or CP102263_1_3678 or CP102263_1_428 or CP102263_1_563 or CP102263_1_959 or CP102263_1_977

10. beta-D-Galactosyl-1,4-beta-D-glucosylceramide galactohydrolase, EC 3.2.1.23
   H2O + LacCer → beta D-Galactose + Glucocerebroside  (cytosol)
   Genes: CP102263_1_1001 or CP102263_1_1094 or CP102263_1_1223 or CP102263_1_1457 or CP102263_1_1976 or CP102263_1_2647 or CP102263_1_3436 or CP102263_1_3444 or CP102263_1_425 or CP102263_1_564 or CP102263_1_565 or CP102263_1_566 or CP102263_1_648 or CP102263_1_651 or CP102263_1_699 or CP102263_1_85 or CP102263_1_96

11. beta-D-Galactosyl-1,4-beta-D-glucosylceramide galactohydrolase, EC 3.2.1.23
   H2O + LacCer → Galactose + Glucocerebroside  (cytosol)
   Genes: CP102263_1_1001 or CP102263_1_1094 or CP102263_1_1223 or CP102263_1_1457 or CP102263_1_1976 or CP102263_1_2647 or CP102263_1_3436 or CP102263_1_3444 or CP102263_1_425 or CP102263_1_564 or CP102263_1_565 or CP102263_1_566 or CP102263_1_648 or CP102263_1_651 or CP102263_1_699 or CP102263_1_85 or CP102263_1_96

12. R06099, EC 3.2.1.23
   H2O + LacCer → Glucocerebroside + alpha-D-Galactose  (cytosol)
   Genes: CP102263_1_1001 or CP102263_1_1094 or CP102263_1_1223 or CP102263_1_1457 or CP102263_1_1976 or CP102263_1_2647 or CP102263_1_3436 or CP102263_1_3444 or CP102263_1_425 or CP102263_1_564 or CP102263_1_565 or CP102263_1_566 or CP102263_1_648 or CP102263_1_651 or CP102263_1_699 or CP102263_1_85 or CP102263_1_96

13. a-galactosidase (stachyose), EC 3.2.1.22
   H2O + Stachyose → Galactose + Melitose  (cytosol)
   Genes: CP102263_1_100 or CP102263_1_1003 or CP102263_1_2133 or CP102263_1_2381 or CP102263_1_247 or CP102263_1_3068 or CP102263_1_3678 or CP102263_1_428 or CP102263_1_563 or CP102263_1_959 or CP102263_1_977

14. Raffinose galactohydrolase, EC 3.2.1.22
   H2O + Melitose → Sucrose + Galactose  (cytosol)
   Genes: CP102263_1_100 or CP102263_1_1003 or CP102263_1_2133 or CP102263_1_2381 or CP102263_1_247 or CP102263_1_3068 or CP102263_1_3678 or CP102263_1_428 or CP102263_1_563 or CP102263_1_959 or CP102263_1_977

15. Raffinose galactohydrolase, EC 3.2.1.22
   H2O + Melitose → Sucrose + beta D-Galactose  (cytosol)
   Genes: CP102263_1_100 or CP102263_1_1003 or CP102263_1_2133 or CP102263_1_2381 or CP102263_1_247 or CP102263_1_3068 or CP102263_1_3678 or CP102263_1_428 or CP102263_1_563 or CP102263_1_959 or CP102263_1_977

16. Raffinose galactohydrolase, EC 3.2.1.22
   H2O + Melitose → Sucrose + alpha-D-Galactose  (cytosol)
   Genes: CP102263_1_100 or CP102263_1_1003 or CP102263_1_2133 or CP102263_1_2381 or CP102263_1_247 or CP102263_1_3068 or CP102263_1_3678 or CP102263_1_428 or CP102263_1_563 or CP102263_1_959 or CP102263_1_977

17. Acylneuraminyl hydrolase, EC 3.2.1.18
   H2O + GM4 → Neu5Ac + Cerebroside  (cytosol)

18. alpha-galactosidase, putative / melibiase, putative / alpha-D-galactoside galactohydrolase, putative, EC 3.2.1.22
   H2O + Digalactosylceramide ⇌ Cerebroside + Galactose  (cytosol)
   Genes: CP102263_1_100 or CP102263_1_1003 or CP102263_1_2133 or CP102263_1_2381 or CP102263_1_247 or CP102263_1_3068 or CP102263_1_3678 or CP102263_1_428 or CP102263_1_563 or CP102263_1_959 or CP102263_1_977

19. alpha-galactosidase, putative / melibiase, putative / alpha-D-galactoside galactohydrolase, putative, EC 3.2.1.22
   H2O + DGDG ⇌ Galactose + MGDG  (cytosol)
   Genes: CP102263_1_100 or CP102263_1_1003 or CP102263_1_2133 or CP102263_1_2381 or CP102263_1_247 or CP102263_1_3068 or CP102263_1_3678 or CP102263_1_428 or CP102263_1_563 or CP102263_1_959 or CP102263_1_977

20. glycosyl hydrolase family 35 protein, EC 3.2.1.23
   H2O + GM1 ⇌ Galactose + GM2  (cytosol)
   Genes: CP102263_1_1001 or CP102263_1_1094 or CP102263_1_1223 or CP102263_1_1457 or CP102263_1_1976 or CP102263_1_2647 or CP102263_1_3436 or CP102263_1_3444 or CP102263_1_425 or CP102263_1_564 or CP102263_1_565 or CP102263_1_566 or CP102263_1_648 or CP102263_1_651 or CP102263_1_699 or CP102263_1_85 or CP102263_1_96

21. N-Acetyl-D-galactosaminyl-(N-acetylneuraminyl)-D-galactosyl-D- glucosylceramide N-acetylhexosaminohydrolase, EC 3.2.1.52
   H2O + GM2 → N-Acetyl-D-chondrosamine + GM3  (cytosol)
   Genes: CP102263_1_1312 or CP102263_1_136 or CP102263_1_1719 or CP102263_1_1959 or CP102263_1_3657

22. rxn06394, EC 3.2.1.18
   H2O + GM3 → Neu5Ac + LacCer  (cytosol)

23. R03491, EC 3.2.1.18
   H2O + GM3 → LacCer + 5-acetamido-3,5-dideoxy-D-glycero-alpha-D-galacto-non-2-ulopyranosonate  (cytosol)

24. R03491, EC 3.2.1.18
   H2O + GM3 → LacCer + 5-acetamido-3,5-dideoxy-D-glycero-beta-D-galacto-non-2-ulopyranosonate  (cytosol)

25. rxn06752, EC 3.2.1.18
   H2O + GM2 → Neu5Ac + GA2  (cytosol)

26. beta-D-Galactosyl-1,4-beta-D-glucosylceramide N-acetylhexosaminohydrolase, EC 3.2.1.52
   H2O + GA2 → LacCer + N-Acetyl-D-chondrosamine  (cytosol)
   Genes: CP102263_1_1312 or CP102263_1_136 or CP102263_1_1719 or CP102263_1_1959 or CP102263_1_3657

27. beta-D-Galactosyl-1,4-beta-D-glucosylceramide N-acetylhexosaminohydrolase, EC 3.2.1.52
   H2O + GA2 → LacCer + N-Acetyl-beta-D-galactosamine  (cytosol)
   Genes: CP102263_1_1312 or CP102263_1_136 or CP102263_1_1719 or CP102263_1_1959 or CP102263_1_3657

28. N-Acetyl-D-galactosaminyl-(N-acetylneuraminyl)-D-galactosyl-D- glucosylceramide N-acetylhexosaminohydrolase, EC 3.2.1.52
   H2O + GM2 → GM3 + N-Acetyl-beta-D-galactosamine  (cytosol)
   Genes: CP102263_1_1312 or CP102263_1_136 or CP102263_1_1719 or CP102263_1_1959 or CP102263_1_3657

29. R04634, EC 3.2.1.18
   H2O + GM2 → GA2 + 5-acetamido-3,5-dideoxy-D-glycero-alpha-D-galacto-non-2-ulopyranosonate  (cytosol)

30. R04634, EC 3.2.1.18
   H2O + GM2 → GA2 + 5-acetamido-3,5-dideoxy-D-glycero-beta-D-galacto-non-2-ulopyranosonate  (cytosol)

31. Trihexosylceramide N-acetylhexosaminohydrolase, EC 3.2.1.52
   H2O + Globoside → N-Acetyl-D-chondrosamine + Trihexosylceramide  (cytosol)
   Genes: CP102263_1_1312 or CP102263_1_136 or CP102263_1_1719 or CP102263_1_1959 or CP102263_1_3657

32. peptide-D-galactosyl-N-acetyl-alpha-D-galactosaminyl-L-serine D-galactosyl-N-acetyl-galactosaminohydrolase, EC 3.2.1.97
   H2O + D-Galactosyl-3-(N-acetyl-beta-D-galactosaminyl)-L-serine → L-Serine + D-Galactosyl-3-N-acetyl-beta-D-galactosamine  (cytosol)

33. 3-Ketolactose galactohydrolase, EC 3.2.1.23
   H2O + 3-Ketolactose → beta-D-Glucose + 3-Keto-beta-D-galactose  (cytosol)
   Genes: CP102263_1_1001 or CP102263_1_1094 or CP102263_1_1223 or CP102263_1_1457 or CP102263_1_1976 or CP102263_1_2647 or CP102263_1_3436 or CP102263_1_3444 or CP102263_1_425 or CP102263_1_564 or CP102263_1_565 or CP102263_1_566 or CP102263_1_648 or CP102263_1_651 or CP102263_1_699 or CP102263_1_85 or CP102263_1_96

34. Gal-beta1->3GalNAc-beta1->4Gal-beta1->4Glc-beta1->1'Cer galactohydrolase, EC 3.2.1.23
   H2O + GA1 → Galactose + GA2  (cytosol)
   Genes: CP102263_1_1001 or CP102263_1_1094 or CP102263_1_1223 or CP102263_1_1457 or CP102263_1_1976 or CP102263_1_2647 or CP102263_1_3436 or CP102263_1_3444 or CP102263_1_425 or CP102263_1_564 or CP102263_1_565 or CP102263_1_566 or CP102263_1_648 or CP102263_1_651 or CP102263_1_699 or CP102263_1_85 or CP102263_1_96

35. Acylneuraminyl hydrolase, EC 3.2.1.18
   H2O + GQ1 → Neu5Ac + GT1b  (cytosol)

36. rxn03467, EC 3.2.1.18
   H2O + GT1b → Neu5Ac + GD1b  (cytosol)

37. R05117, EC 3.2.1.18
   H2O + GT1b → GD1b + 5-acetamido-3,5-dideoxy-D-glycero-alpha-D-galacto-non-2-ulopyranosonate  (cytosol)

38. R05117, EC 3.2.1.18
   H2O + GT1b → GD1b + 5-acetamido-3,5-dideoxy-D-glycero-beta-D-galacto-non-2-ulopyranosonate  (cytosol)

39. rxn03838, EC 3.2.1.22
   H2O + Manninotriose → Galactose + Melibiose  (cytosol)
   Genes: CP102263_1_100 or CP102263_1_1003 or CP102263_1_2133 or CP102263_1_2381 or CP102263_1_247 or CP102263_1_3068 or CP102263_1_3678 or CP102263_1_428 or CP102263_1_563 or CP102263_1_959 or CP102263_1_977

40. melibiose galactohydrolase, EC 3.2.1.22
   H2O + Melibiose → D-Glucose + Galactose  (cytosol)
   Genes: CP102263_1_100 or CP102263_1_1003 or CP102263_1_2133 or CP102263_1_2381 or CP102263_1_247 or CP102263_1_3068 or CP102263_1_3678 or CP102263_1_428 or CP102263_1_563 or CP102263_1_959 or CP102263_1_977

41. alpha-D-galactosidase, EC 3.2.1.22
   H2O + Melibiose → beta-D-Glucose + alpha-D-Galactose  (cytosol)
   Genes: CP102263_1_100 or CP102263_1_1003 or CP102263_1_2133 or CP102263_1_2381 or CP102263_1_247 or CP102263_1_3068 or CP102263_1_3678 or CP102263_1_428 or CP102263_1_563 or CP102263_1_959 or CP102263_1_977

42. melibiose galactohydrolase, EC 3.2.1.22
   H2O + Melibiose → ALPHA-D-GLUCOSE + alpha-D-Galactose  (cytosol)
   Genes: CP102263_1_100 or CP102263_1_1003 or CP102263_1_2133 or CP102263_1_2381 or CP102263_1_247 or CP102263_1_3068 or CP102263_1_3678 or CP102263_1_428 or CP102263_1_563 or CP102263_1_959 or CP102263_1_977

43. rxn06760, EC 3.2.1.18
   H2O + GD1a → Neu5Ac + GM1  (cytosol)

44. D-Galactosyl-N-acetyl-D-galactosaminyl-(N-acetylneuraminyl)-D- galactosyl-D-glucosylceramide galactohydrolase, EC 3.2.1.23
   H2O + GM1 → Galactose + GM2  (cytosol)
   Genes: CP102263_1_1001 or CP102263_1_1094 or CP102263_1_1223 or CP102263_1_1457 or CP102263_1_1976 or CP102263_1_2647 or CP102263_1_3436 or CP102263_1_3444 or CP102263_1_425 or CP102263_1_564 or CP102263_1_565 or CP102263_1_566 or CP102263_1_648 or CP102263_1_651 or CP102263_1_699 or CP102263_1_85 or CP102263_1_96

45. D-Galactosyl-N-acetyl-D-galactosaminyl-(N-acetylneuraminyl)-D- galactosyl-D-glucosylceramide galactohydrolase, EC 3.2.1.23
   H2O + GM1 → beta D-Galactose + GM2  (cytosol)
   Genes: CP102263_1_1001 or CP102263_1_1094 or CP102263_1_1223 or CP102263_1_1457 or CP102263_1_1976 or CP102263_1_2647 or CP102263_1_3436 or CP102263_1_3444 or CP102263_1_425 or CP102263_1_564 or CP102263_1_565 or CP102263_1_566 or CP102263_1_648 or CP102263_1_651 or CP102263_1_699 or CP102263_1_85 or CP102263_1_96

46. D-Galactosyl-N-acetyl-D-galactosaminyl-(N-acetylneuraminyl)-D- galactosyl-D-glucosylceramide galactohydrolase, EC 3.2.1.23
   H2O + GM1 → GM2 + alpha-D-Galactose  (cytosol)
   Genes: CP102263_1_1001 or CP102263_1_1094 or CP102263_1_1223 or CP102263_1_1457 or CP102263_1_1976 or CP102263_1_2647 or CP102263_1_3436 or CP102263_1_3444 or CP102263_1_425 or CP102263_1_564 or CP102263_1_565 or CP102263_1_566 or CP102263_1_648 or CP102263_1_651 or CP102263_1_699 or CP102263_1_85 or CP102263_1_96

47. Digalactosylceramide galactohydrolase, EC 3.2.1.22
   H2O + Digalactosylceramide → Galactose + Cerebroside  (cytosol)
   Genes: CP102263_1_100 or CP102263_1_1003 or CP102263_1_2133 or CP102263_1_2381 or CP102263_1_247 or CP102263_1_3068 or CP102263_1_3678 or CP102263_1_428 or CP102263_1_563 or CP102263_1_959 or CP102263_1_977

48. Digalactosyl-diacylglycerol galactohydrolase, EC 3.2.1.22
   H2O + DGDG → Galactose + MGDG  (cytosol)
   Genes: CP102263_1_100 or CP102263_1_1003 or CP102263_1_2133 or CP102263_1_2381 or CP102263_1_247 or CP102263_1_3068 or CP102263_1_3678 or CP102263_1_428 or CP102263_1_563 or CP102263_1_959 or CP102263_1_977

49. chitobiose N-acetylglucosaminohydrolase, EC 3.2.1.52
   H2O + Chitobiose → 2 N-Acetyl-beta-D-glucosamine  (cytosol)
   Genes: CP102263_1_1312 or CP102263_1_136 or CP102263_1_1719 or CP102263_1_1959 or CP102263_1_3657

50. Galactosylglycerol galactohydrolase, EC 3.2.1.22
   H2O + Galactosylglycerol → Glycerol + beta D-Galactose  (cytosol)
   Genes: CP102263_1_100 or CP102263_1_1003 or CP102263_1_2133 or CP102263_1_2381 or CP102263_1_247 or CP102263_1_3068 or CP102263_1_3678 or CP102263_1_428 or CP102263_1_563 or CP102263_1_959 or CP102263_1_977

51. Galactosylglycerol galactohydrolase, EC 3.2.1.22
   H2O + Galactosylglycerol → Glycerol + alpha-D-Galactose  (cytosol)
   Genes: CP102263_1_100 or CP102263_1_1003 or CP102263_1_2133 or CP102263_1_2381 or CP102263_1_247 or CP102263_1_3068 or CP102263_1_3678 or CP102263_1_428 or CP102263_1_563 or CP102263_1_959 or CP102263_1_977

52. 1-alpha-D-Galactosyl-myo-inositol galactohydrolase, EC 3.2.1.22
   H2O + Galactinol → L-Inositol + beta D-Galactose  (cytosol)
   Genes: CP102263_1_100 or CP102263_1_1003 or CP102263_1_2133 or CP102263_1_2381 or CP102263_1_247 or CP102263_1_3068 or CP102263_1_3678 or CP102263_1_428 or CP102263_1_563 or CP102263_1_959 or CP102263_1_977

53. 1-alpha-D-Galactosyl-myo-inositol galactohydrolase, EC 3.2.1.22
   H2O + Galactinol → L-Inositol + alpha-D-Galactose  (cytosol)
   Genes: CP102263_1_100 or CP102263_1_1003 or CP102263_1_2133 or CP102263_1_2381 or CP102263_1_247 or CP102263_1_3068 or CP102263_1_3678 or CP102263_1_428 or CP102263_1_563 or CP102263_1_959 or CP102263_1_977

54. Epimelibiose galactohydrolase, EC 3.2.1.22
   H2O + Epimelibiose → alpha-D-Galactose + ALPHA-D-MANNOSE  (cytosol)
   Genes: CP102263_1_100 or CP102263_1_1003 or CP102263_1_2133 or CP102263_1_2381 or CP102263_1_247 or CP102263_1_3068 or CP102263_1_3678 or CP102263_1_428 or CP102263_1_563 or CP102263_1_959 or CP102263_1_977

55. Melibiitol galactohydrolase, EC 3.2.1.22
   H2O + Melibiitol → Sorbitol + beta D-Galactose  (cytosol)
   Genes: CP102263_1_100 or CP102263_1_1003 or CP102263_1_2133 or CP102263_1_2381 or CP102263_1_247 or CP102263_1_3068 or CP102263_1_3678 or CP102263_1_428 or CP102263_1_563 or CP102263_1_959 or CP102263_1_977

56. Melibiitol galactohydrolase, EC 3.2.1.22
   H2O + Melibiitol → Sorbitol + alpha-D-Galactose  (cytosol)
   Genes: CP102263_1_100 or CP102263_1_1003 or CP102263_1_2133 or CP102263_1_2381 or CP102263_1_247 or CP102263_1_3068 or CP102263_1_3678 or CP102263_1_428 or CP102263_1_563 or CP102263_1_959 or CP102263_1_977

57. R03634, EC 3.2.1.22
   H2O + Stachyose → Melitose + beta D-Galactose  (cytosol)
   Genes: CP102263_1_100 or CP102263_1_1003 or CP102263_1_2133 or CP102263_1_2381 or CP102263_1_247 or CP102263_1_3068 or CP102263_1_3678 or CP102263_1_428 or CP102263_1_563 or CP102263_1_959 or CP102263_1_977

58. R03634, EC 3.2.1.22
   H2O + Stachyose → Melitose + alpha-D-Galactose  (cytosol)
   Genes: CP102263_1_100 or CP102263_1_1003 or CP102263_1_2133 or CP102263_1_2381 or CP102263_1_247 or CP102263_1_3068 or CP102263_1_3678 or CP102263_1_428 or CP102263_1_563 or CP102263_1_959 or CP102263_1_977

59. Acylneuraminyl hydrolase, EC 3.2.1.18
   H2O + GM4 → Cerebroside + 5-acetamido-3,5-dideoxy-D-glycero-alpha-D-galacto-non-2-ulopyranosonate  (cytosol)

60. Acylneuraminyl hydrolase, EC 3.2.1.18
   H2O + GM4 → Cerebroside + 5-acetamido-3,5-dideoxy-D-glycero-beta-D-galacto-non-2-ulopyranosonate  (cytosol)

61. Digalactosylceramide galactohydrolase, EC 3.2.1.22
   H2O + Digalactosylceramide → beta D-Galactose + Cerebroside  (cytosol)
   Genes: CP102263_1_100 or CP102263_1_1003 or CP102263_1_2133 or CP102263_1_2381 or CP102263_1_247 or CP102263_1_3068 or CP102263_1_3678 or CP102263_1_428 or CP102263_1_563 or CP102263_1_959 or CP102263_1_977

62. Digalactosylceramide galactohydrolase, EC 3.2.1.22
   H2O + Digalactosylceramide → Cerebroside + alpha-D-Galactose  (cytosol)
   Genes: CP102263_1_100 or CP102263_1_1003 or CP102263_1_2133 or CP102263_1_2381 or CP102263_1_247 or CP102263_1_3068 or CP102263_1_3678 or CP102263_1_428 or CP102263_1_563 or CP102263_1_959 or CP102263_1_977

63. Trihexosylceramide N-acetylhexosaminohydrolase, EC 3.2.1.52
   H2O + Globoside → Trihexosylceramide + N-Acetyl-beta-D-galactosamine  (cytosol)
   Genes: CP102263_1_1312 or CP102263_1_136 or CP102263_1_1719 or CP102263_1_1959 or CP102263_1_3657

64. Digalactosyl-diacylglycerol galactohydrolase, EC 3.2.1.22
   H2O + 2,3-Di-O-acyl-1-O-(6-O-alpha-D-galactosyl-beta-D-galactosyl)-D- glycerol → beta D-Galactose + MGDG  (cytosol)
   Genes: CP102263_1_100 or CP102263_1_1003 or CP102263_1_2133 or CP102263_1_2381 or CP102263_1_247 or CP102263_1_3068 or CP102263_1_3678 or CP102263_1_428 or CP102263_1_563 or CP102263_1_959 or CP102263_1_977

65. Digalactosyl-diacylglycerol galactohydrolase, EC 3.2.1.22
   H2O + 2,3-Di-O-acyl-1-O-(6-O-alpha-D-galactosyl-beta-D-galactosyl)-D- glycerol → MGDG + alpha-D-Galactose  (cytosol)
   Genes: CP102263_1_100 or CP102263_1_1003 or CP102263_1_2133 or CP102263_1_2381 or CP102263_1_247 or CP102263_1_3068 or CP102263_1_3678 or CP102263_1_428 or CP102263_1_563 or CP102263_1_959 or CP102263_1_977

66. R04650, EC 3.2.1.18
   H2O + GD1a → GM1 + 5-acetamido-3,5-dideoxy-D-glycero-alpha-D-galacto-non-2-ulopyranosonate  (cytosol)

67. R04650, EC 3.2.1.18
   H2O + GD1a → GM1 + 5-acetamido-3,5-dideoxy-D-glycero-beta-D-galacto-non-2-ulopyranosonate  (cytosol)

68. Gal-beta1->3GalNAc-beta1->4Gal-beta1->4Glc-beta1->1'Cer galactohydrolase, EC 3.2.1.23
   H2O + GA1 → beta D-Galactose + GA2  (cytosol)
   Genes: CP102263_1_1001 or CP102263_1_1094 or CP102263_1_1223 or CP102263_1_1457 or CP102263_1_1976 or CP102263_1_2647 or CP102263_1_3436 or CP102263_1_3444 or CP102263_1_425 or CP102263_1_564 or CP102263_1_565 or CP102263_1_566 or CP102263_1_648 or CP102263_1_651 or CP102263_1_699 or CP102263_1_85 or CP102263_1_96

69. Gal-beta1->3GalNAc-beta1->4Gal-beta1->4Glc-beta1->1'Cer galactohydrolase, EC 3.2.1.23
   H2O + GA1 → GA2 + alpha-D-Galactose  (cytosol)
   Genes: CP102263_1_1001 or CP102263_1_1094 or CP102263_1_1223 or CP102263_1_1457 or CP102263_1_1976 or CP102263_1_2647 or CP102263_1_3436 or CP102263_1_3444 or CP102263_1_425 or CP102263_1_564 or CP102263_1_565 or CP102263_1_566 or CP102263_1_648 or CP102263_1_651 or CP102263_1_699 or CP102263_1_85 or CP102263_1_96

70. Acylneuraminyl hydrolase, EC 3.2.1.18
   H2O + GQ1 → GT1b + 5-acetamido-3,5-dideoxy-D-glycero-alpha-D-galacto-non-2-ulopyranosonate  (cytosol)

71. Acylneuraminyl hydrolase, EC 3.2.1.18
   H2O + GQ1 → GT1b + 5-acetamido-3,5-dideoxy-D-glycero-beta-D-galacto-non-2-ulopyranosonate  (cytosol)

72. R05549, EC 3.2.1.22
   H2O + Manninotriose → Melibiose + alpha-D-Galactose  (cytosol)
   Genes: CP102263_1_100 or CP102263_1_1003 or CP102263_1_2133 or CP102263_1_2381 or CP102263_1_247 or CP102263_1_3068 or CP102263_1_3678 or CP102263_1_428 or CP102263_1_563 or CP102263_1_959 or CP102263_1_977

73. N-acetylglucosaminidase, extracellular, EC 3.2.1.49
   H2O + N-Acetyl-beta-D-glucosaminyl-1,6-(N-acetyl-beta-D-glucosaminyl-1,3)- N-acetyl-D-galactosaminyl-R → N-Acetyl-beta-D-glucosaminyl-1,3-N-acetyl-D-galactosaminyl-R + N-Acetyl-D-glucosamine  (extracellular space)
   Genes: CP102263_1_266 or CP102263_1_302 or CP102263_1_307

74. N-acetylglucosaminidase, extracellular, EC 3.2.1.49
   H2O + N-Acetyl-beta-D-glucosaminyl-1,3-N-acetyl-D-galactosaminyl-R → N-Acetyl-D-glucosamine + -[GalNAc(alpha1->O)]Ser-  (extracellular space)
   Genes: CP102263_1_266 or CP102263_1_302 or CP102263_1_307

75. N-acetylglucosaminidase, extracellular, EC 3.2.1.49
   H2O + -[GalNAc(alpha1->O)]Ser- → N-Acetyl-D-chondrosamine + Protein-Linked Serine Or Threonine Residue (O-Glycosylation Site)-e0  (extracellular space)
   Genes: CP102263_1_266 or CP102263_1_302 or CP102263_1_307

76. 3’-Sialyllactose hydrolase, EC 3.2.1.18
   H2O + 3'-sialyllactose-c0 → LACT + Neu5Ac  (cytosol)

77. 6’-Sialyllactose hydrolase, EC 3.2.1.18
   H2O + 6'-sialyllactose-c0 → LACT + Neu5Ac  (cytosol)